Lactobacillus rhamnosus strain Lr044 (Tjmoutinho/Lactobacillus): Reactions with no subsystem (part 3 of 3)
Organism: Lacticaseibacillus rhamnosus
295 reactions and 299 genes.

reaction | equation | compartment | EC | gene rule | PMID
D-Mannitol-1-phosphate:NAD+ 5-oxidoreductase | NAD + D-mannitol-1-phosphate <-> NADH + H+ + D-fructose-6-phosphate | cytosol | 1.1.1.17 | (47715__SBML_DOTbSBML_DOT__peg_._1557 or 47715__SBML_DOTbSBML_DOT__peg_._2039 or 47715__SBML_DOTbSBML_DOT__peg_._2268) or (47715__SBML_DOTbSBML_DOT__peg_._1557 or 47715__SBML_DOTbSBML_DOT__peg_._2039 or 47715__SBML_DOTbSBML_DOT__peg_._2268) | -
ITP:D-fructose-6-phosphate 1-phosphotransferase | ITP + D-fructose-6-phosphate <-> H+ + IDP + D-fructose-1,6-bisphosphate | cytosol | 2.7.1.11 | 47715__SBML_DOTbSBML_DOT__peg_._2354 | -
UTP:D-fructose-6-phosphate 1-phosphotransferase | UTP + D-fructose-6-phosphate <-> UDP + H+ + D-fructose-1,6-bisphosphate | cytosol | 2.7.1.11 | 47715__SBML_DOTbSBML_DOT__peg_._2354 | -
ADP:D-fructose-6-phosphate 1-phosphotransferase | ADP + D-fructose-6-phosphate <-> AMP + 2 H+ + D-fructose-1,6-bisphosphate | cytosol | 2.7.1.146 | 47715__SBML_DOTbSBML_DOT__peg_._1162 or 47715__SBML_DOTbSBML_DOT__peg_._2261 | -
CTP:D-fructose-6-phosphate 1-phosphotransferase | CTP + D-fructose-6-phosphate <-> H+ + CDP + D-fructose-1,6-bisphosphate | cytosol | 2.7.1.11 | 47715__SBML_DOTbSBML_DOT__peg_._2354 | -
D-mannose-6-phosphate aldose-ketose-isomerase | D-mannose-6-phosphate <-> D-fructose-6-phosphate | cytosol | 5.3.1.8 | 47715__SBML_DOTbSBML_DOT__peg_._2481 or 47715__SBML_DOTbSBML_DOT__peg_._3285 | -
D-glucose-6-phosphate aldose-ketose-isomerase | D-glucose-6-phosphate <-> D-fructose-6-phosphate | cytosol | 5.3.1.9 | 47715__SBML_DOTbSBML_DOT__peg_._1431 or 47715__SBML_DOTbSBML_DOT__peg_._478 | -
12-methyl-tridecanoyl-ACP:malonyl-[acyl-carrier-protein] C-acyltransferase (decarboxylating) | Malonyl-acyl-carrierprotein- + 12-methyl-tridecanoyl-ACP -> CO2 + ACP + 14-methyl-3-oxo-pentadecanoyl-ACP | cytosol | 2.3.1.0 | (47715__SBML_DOTbSBML_DOT__peg_._1305 or 47715__SBML_DOTbSBML_DOT__peg_._2164) and (47715__SBML_DOTbSBML_DOT__peg_._1864 or 47715__SBML_DOTbSBML_DOT__peg_._2486 or 47715__SBML_DOTbSBML_DOT__peg_._2487) | -
isohexadecanoyl-Diacylglycerol kinase | ATP + 1,2-Diisohexadecanoyl-sn-glycerol <-> ADP + 1,2-diisohexadecanoyl-sn-glycerol 3-phosphate | cytosol | 2.7.1.107 | 47715__SBML_DOTbSBML_DOT__peg_._322 | -
isohexadecanoyl-phosphatidate cytidylyltransferase | CTP + 1,2-diisohexadecanoyl-sn-glycerol 3-phosphate <-> PPi + H+ + CDP-1,2-diisohexadecanoylglycerol | cytosol | 2.7.7.41 | 47715__SBML_DOTbSBML_DOT__peg_._1786 or 47715__SBML_DOTbSBML_DOT__peg_._1787 or 47715__SBML_DOTbSBML_DOT__peg_._1788 | -
palmitoyl-lipoteichoic acid synthesis (n=24), unlinked, D-alanine substituted | 24 ATP + 24 D-Alanine + Palmitoyllipoteichoic acid (n=24), linked, unsubstituted -> 24 PPi + 24 AMP + 48 H+ + Palmitoyllipoteichoic acid (n=24), linked, D-alanine substituted | cytosol | - | 47715__SBML_DOTbSBML_DOT__peg_._2188 or 47715__SBML_DOTbSBML_DOT__peg_._501 | -
isohexadecanoyl-lipoteichoic acid synthesis (n=24), unlinked, D-alanine substituted | 24 ATP + 24 D-Alanine + Isohexadecanoyllipoteichoic acid (n=24), linked, unsubstituted -> 24 PPi + 24 AMP + 48 H+ + Isohexadecanoyllipoteichoic acid (n=24), linked, D-alanine substituted | cytosol | - | 47715__SBML_DOTbSBML_DOT__peg_._2188 or 47715__SBML_DOTbSBML_DOT__peg_._501 | -
Sepiapterin aminohydrolase | H2O + H+ + Sepiapterin <-> NH3 + Xanthopterin-B2 | cytosol | 3.5.4.24 | 47715__SBML_DOTbSBML_DOT__peg_._2437 | -
fatty-acid--CoA ligase (hexadecenoate), peroxisomal | ATP + CoA + hexadecenoate -> PPi + AMP + Hexadecenoyl-CoA | cytosol | - | 47715__SBML_DOTbSBML_DOT__peg_._2438 or 47715__SBML_DOTbSBML_DOT__peg_._3755 | -
Maltodextrin glucosidase (dextrin) | 5 H2O + Dextrin -> 6 D-Glucose | cytosol | - | 47715__SBML_DOTbSBML_DOT__peg_._2614 or 47715__SBML_DOTbSBML_DOT__peg_._2687 or 47715__SBML_DOTbSBML_DOT__peg_._3596 | -
anteisopentadecanoyl-lipoteichoic acid synthesis (n=24), linked, glucose substituted | 24 UDP-glucose + Anteisopentadecanoyllipoteichoic acid (n=24), linked, unsubstituted <-> 24 UDP + Anteisopentadecanoyllipoteichoic acid (n=24), linked, glucose substituted | cytosol | 2.4.1.52 | 47715__SBML_DOTbSBML_DOT__peg_._1932 or 47715__SBML_DOTbSBML_DOT__peg_._1933 or 47715__SBML_DOTbSBML_DOT__peg_._3703 or 47715__SBML_DOTbSBML_DOT__peg_._3704 | -
UDPglucosamine 4-epimerase | UDP-glucosamine <-> UDP-galactosamine | cytosol | 5.1.3.16 | 47715__SBML_DOTbSBML_DOT__peg_._2421 or 47715__SBML_DOTbSBML_DOT__peg_._3529 or 47715__SBML_DOTbSBML_DOT__peg_._3530 | -
Arbutin 6-phosphate glucohydrolase | H2O + Arbutin-6P <-> D-glucose-6-phosphate + Quinol | cytosol | 3.2.1.86 | 47715__SBML_DOTbSBML_DOT__peg_._1101 or 47715__SBML_DOTbSBML_DOT__peg_._1599 or 47715__SBML_DOTbSBML_DOT__peg_._1623 or 47715__SBML_DOTbSBML_DOT__peg_._1904 or 47715__SBML_DOTbSBML_DOT__peg_._2967 | -
6-phospho-beta-glucosidase | H2O + Salicin-6P -> D-glucose-6-phosphate + Saligenin | cytosol | - | 47715__SBML_DOTbSBML_DOT__peg_._1101 or 47715__SBML_DOTbSBML_DOT__peg_._1599 or 47715__SBML_DOTbSBML_DOT__peg_._1623 or 47715__SBML_DOTbSBML_DOT__peg_._1904 or 47715__SBML_DOTbSBML_DOT__peg_._2967 | -
ATP:erythritol 4-phosphotransferase | ATP + Phycite <-> ADP + D-Erythritol 4-phosphate | cytosol | 2.7.1.27 | 47715__SBML_DOTbSBML_DOT__peg_._2359 or 47715__SBML_DOTbSBML_DOT__peg_._2658 | -
3-Oxooctodecanoyl-ACP:malonyl-[acyl-carrier-protein] C-acyltransferase (decarboxylating) | hexadecanoyl-acp + Malonyl-acyl-carrierprotein- -> CO2 + ACP + 3-Oxooctodecanoyl-ACP | cytosol | 2.3.1.0 | (47715__SBML_DOTbSBML_DOT__peg_._1305 or 47715__SBML_DOTbSBML_DOT__peg_._2164) and (47715__SBML_DOTbSBML_DOT__peg_._1864 or 47715__SBML_DOTbSBML_DOT__peg_._2486 or 47715__SBML_DOTbSBML_DOT__peg_._2487) | -
rxn04132 | H2O + 5-Hydroxyisourate -> CO2 + H+ + (R)-Allantoin | cytosol | - | - | -
L-Lactate dehydrogenase (menaquinone) | L-Lactate + Menaquinone 8 -> Pyruvate + Menaquinol 8 | cytosol | 1.1.2.3 | 47715__SBML_DOTbSBML_DOT__peg_._1627 or 47715__SBML_DOTbSBML_DOT__peg_._1653 or 47715__SBML_DOTbSBML_DOT__peg_._2085 or 47715__SBML_DOTbSBML_DOT__peg_._832 | -
ATP:viomycin O-phosphotransferase | ATP + Viomycin <-> ADP + H+ + O-Phosphoviomycin | cytosol | 2.7.1.103 | 47715__SBML_DOTbSBML_DOT__peg_._322 | -
anteisopentadecanoyl-Diacylglycerol kinase | ATP + 1,2-Dianteisopentadecanoyl-sn-glycerol <-> ADP + 1,2-dianteisopentadecanoyl-sn-glycerol 3-phosphate | cytosol | 2.7.1.107 | 47715__SBML_DOTbSBML_DOT__peg_._322 | -
anteisopentadecanoyl-phosphatidate cytidylyltransferase | CTP + 1,2-dianteisopentadecanoyl-sn-glycerol 3-phosphate <-> PPi + H+ + CDP-1,2-dianteisopentadecanoylglycerol | cytosol | 2.7.7.41 | 47715__SBML_DOTbSBML_DOT__peg_._1786 or 47715__SBML_DOTbSBML_DOT__peg_._1787 or 47715__SBML_DOTbSBML_DOT__peg_._1788 | -
anteisopentadecanoyl-lipoteichoic acid synthesis (n=24), unlinked, D-alanine substituted | 24 ATP + 24 D-Alanine + Anteisopentadecanoyllipoteichoic acid (n=24), linked, unsubstituted -> 24 PPi + 24 AMP + 47 H+ + Anteisopentadecanoyllipoteichoic acid (n=24), linked, D-alanine substituted | cytosol | - | 47715__SBML_DOTbSBML_DOT__peg_._2188 or 47715__SBML_DOTbSBML_DOT__peg_._501 | -
ATP:protein-L-histidine N(pi)-phosphotransferase | ATP + Protein histidine <-> ADP + H+ + Protein N-pros-phosphohistidine | cytosol | 2.7.13.1 | 47715__SBML_DOTbSBML_DOT__peg_._3010 or 47715__SBML_DOTbSBML_DOT__peg_._517 | -
FACOAL140(ISO) | ATP + CoA + fa1 -> PPi + AMP + fa1coa | cytosol | 6.2.1.3 | 47715__SBML_DOTbSBML_DOT__peg_._2438 or 47715__SBML_DOTbSBML_DOT__peg_._3755 | -
isotetradecanoyl-lipoteichoic acid synthesis (n=24), linked, glucose substituted | 24 UDP-glucose + Isotetradecanoyllipoteichoic acid (n=24), linked, unsubstituted <-> 24 UDP + Isotetradecanoyllipoteichoic acid (n=24), linked, glucose substituted | cytosol | 2.4.1.52 | 47715__SBML_DOTbSBML_DOT__peg_._1932 or 47715__SBML_DOTbSBML_DOT__peg_._1933 or 47715__SBML_DOTbSBML_DOT__peg_._3703 or 47715__SBML_DOTbSBML_DOT__peg_._3704 | -
PPTT | Isopentenyldiphosphate + pendp -> PPi + H+ + all-trans-Hexaprenyl diphosphate | cytosol | 2.5.1.-, 2.5.1.33 | (47715__SBML_DOTbSBML_DOT__peg_._1541 or 47715__SBML_DOTbSBML_DOT__peg_._1987 or 47715__SBML_DOTbSBML_DOT__peg_._518) or 47715__SBML_DOTbSBML_DOT__peg_._1986 | -
trans-hexaprenyltranstransferase | Isopentenyldiphosphate + all-trans-Hexaprenyl diphosphate -> PPi + H+ + all-trans-Heptaprenyl diphosphate | cytosol | 2.5.1.-, 2.5.1.30 | (47715__SBML_DOTbSBML_DOT__peg_._1541 or 47715__SBML_DOTbSBML_DOT__peg_._1987 or 47715__SBML_DOTbSBML_DOT__peg_._518) and 47715__SBML_DOTbSBML_DOT__peg_._1986 | -
rxn12008 | Isopentenyldiphosphate + all-trans-Heptaprenyl diphosphate -> PPi + H+ + Farnesylfarnesylgeraniol | cytosol | 2.5.1.- | - | -
[Protein]-L-serine epimerase | Protein serine <-> [Protein]-D-serine | cytosol | 5.1.1.16 | 47715__SBML_DOTbSBML_DOT__peg_._1018 or 47715__SBML_DOTbSBML_DOT__peg_._2960 or 47715__SBML_DOTbSBML_DOT__peg_._3190 | -
FACOAL170(ISO) | ATP + CoA + fa11 -> PPi + AMP + fa11coa | cytosol | 6.2.1.3 | 47715__SBML_DOTbSBML_DOT__peg_._2438 or 47715__SBML_DOTbSBML_DOT__peg_._3755 | -
S-Methyl-3-phospho-1-thio-D-glycerate phosphohydrolase | H2O + S-Methyl-3-phospho-1-thio-D-glycerate <-> Phosphate + H+ + S-Methyl-1-thio-D-glycerate | cytosol | 3.1.3.14 | 47715__SBML_DOTbSBML_DOT__peg_._733 | -
isohexadecanoyl-lipoteichoic acid synthesis (n=24), linked, glucose substituted | 24 UDP-glucose + Isohexadecanoyllipoteichoic acid (n=24), linked, unsubstituted <-> 24 UDP + Isohexadecanoyllipoteichoic acid (n=24), linked, glucose substituted | cytosol | 2.4.1.52 | 47715__SBML_DOTbSBML_DOT__peg_._1932 or 47715__SBML_DOTbSBML_DOT__peg_._1933 or 47715__SBML_DOTbSBML_DOT__peg_._3703 or 47715__SBML_DOTbSBML_DOT__peg_._3704 | -
Lysolecithin 2,3-acylmutase | 3-Lysolecithin <-> 2-Lysolecithin | cytosol | 5.4.1.1 | 47715__SBML_DOTbSBML_DOT__peg_._1112 or 47715__SBML_DOTbSBML_DOT__peg_._3428 | -
FACOAL150(ISO) | ATP + CoA + fa3 -> PPi + AMP + fa3coa | cytosol | 6.2.1.3 | 47715__SBML_DOTbSBML_DOT__peg_._2438 or 47715__SBML_DOTbSBML_DOT__peg_._3755 | -
Dihydrolipoamide:NAD+ oxidoreductase | NAD + Dihydrolipoamide <-> NADH + H+ + Lipoamide | cytosol | 1.8.1.4 | 47715__SBML_DOTbSBML_DOT__peg_._1973 or 47715__SBML_DOTbSBML_DOT__peg_._879 | -
diacylglycerol kinase (n-C12:0) | ATP + 1,2-Diacyl-sn-glycerol didodecanoyl <-> ADP + 1,2-didodecanoyl-sn-glycerol 3-phosphate | cytosol | 2.7.1.107 | 47715__SBML_DOTbSBML_DOT__peg_._322 | -
CDP-diacylglycerol synthetase (n-C12:0) | CTP + 1,2-didodecanoyl-sn-glycerol 3-phosphate <-> PPi + H+ + CDP-1,2-didodecanoylglycerol | cytosol | 2.7.7.41 | 47715__SBML_DOTbSBML_DOT__peg_._1786 or 47715__SBML_DOTbSBML_DOT__peg_._1787 or 47715__SBML_DOTbSBML_DOT__peg_._1788 | -
6-phospho-beta-D-glucosyl-(1->4)-D-glucose 6-phosphoglucohydrolase | H2O + cellobiose 6-phoshate -> D-Glucose + D-glucose-6-phosphate | cytosol | 3.2.1.86 | (47715__SBML_DOTbSBML_DOT__peg_._1101 or 47715__SBML_DOTbSBML_DOT__peg_._1599 or 47715__SBML_DOTbSBML_DOT__peg_._1623 or 47715__SBML_DOTbSBML_DOT__peg_._1904 or 47715__SBML_DOTbSBML_DOT__peg_._2967) or (47715__SBML_DOTbSBML_DOT__peg_._1101 or 47715__SBML_DOTbSBML_DOT__peg_._1599 or 47715__SBML_DOTbSBML_DOT__peg_._1623 or 47715__SBML_DOTbSBML_DOT__peg_._1904 or 47715__SBML_DOTbSBML_DOT__peg_._2967) | -
Undecaprenyl-diphospho-N-acetylmuramoyl-(N-acetylglucosamine)- | ATP + NH3 + Undecaprenyl-diphospho-N-acetylmuramoyl--N-acetylglucosamine-L-ala-D-glu-meso-2-6-diaminopimeloyl-D-ala-D-ala -> ADP + Phosphate + H+ + Undecaprenyl-diphospho-N-acetylmuramoyl-(N-acetylglucosamine)-L-alanyl-D-glutaminyl-meso-2,6-diaminopimeloyl-D-alanyl-D-alanine | cytosol | 6.3.1.2 | 47715__SBML_DOTbSBML_DOT__peg_._2001 or 47715__SBML_DOTbSBML_DOT__peg_._3275 | -
rxn03931 | H2O + DKDI -> H+ + DKH | cytosol | 3.7.1.- | 47715__SBML_DOTbSBML_DOT__peg_._3673 | -
ATP:5-dehydro-2-deoxy-D-gluconate 6-phosphotransferase | ATP + DKH <-> ADP + H+ + DKHP | cytosol | - | 47715__SBML_DOTbSBML_DOT__peg_._3674 and 47715__SBML_DOTbSBML_DOT__peg_._3675 | -
adenylate kinase (Inorganic triphosphate) | AMP + Triphosphate <-> ADP + PPi | cytosol | - | 47715__SBML_DOTbSBML_DOT__peg_._3260 | -
rxn04133 | H2O + 5-Hydroxyisourate -> CO2 + H+ + Allantoin | cytosol | - | - | -
11-Deoxycorticosterone ketol-isomerase | DOC <-> 20-Hydroxy-3-oxopregn-4-en-21-al | cytosol | 5.3.1.21 | 47715__SBML_DOTbSBML_DOT__peg_._87 or 47715__SBML_DOTbSBML_DOT__peg_._896 | -
Acetamide amidohydrolase | H2O + Acetamide -> NH3 + Acetate | cytosol | 3.5.1.4 | 47715__SBML_DOTbSBML_DOT__peg_._3283 | -
8-methyl-nonanoyl-ACP:malonyl-[acyl-carrier-protein] C-acyltransferase (decarboxylating) | Malonyl-acyl-carrierprotein- + 8-methyl-nonanoyl-ACP -> CO2 + ACP + 10-methyl-3-oxo-undecanoyl-ACP | cytosol | 2.3.1.0 | (47715__SBML_DOTbSBML_DOT__peg_._1305 or 47715__SBML_DOTbSBML_DOT__peg_._2164) and (47715__SBML_DOTbSBML_DOT__peg_._1864 or 47715__SBML_DOTbSBML_DOT__peg_._2486 or 47715__SBML_DOTbSBML_DOT__peg_._2487) | -
hydrogen peroxide reductase (thioredoxin) | H2O2 + trdrd -> 2 H2O + trdox | cytosol | 1.11.1.- | Thioredoxin or Thioredoxin | -
Cystathionine L-homocysteine-lyase (deaminating) | H2O + Cystathionine -> NH3 + Pyruvate + Homocysteine | cytosol | 4.4.1.8 | 47715__SBML_DOTbSBML_DOT__peg_._2549 or 47715__SBML_DOTbSBML_DOT__peg_._3536 | -
isotetradecanoyl-Diacylglycerol kinase | ATP + 1,2-Diisotetradecanoyl-sn-glycerol <-> ADP + 1,2-diisotetradecanoyl-sn-glycerol 3-phosphate | cytosol | 2.7.1.107 | 47715__SBML_DOTbSBML_DOT__peg_._322 | -
isotetradecanoyl-phosphatidate cytidylyltransferase | CTP + 1,2-diisotetradecanoyl-sn-glycerol 3-phosphate <-> PPi + H+ + CDP-1,2-diisotetradecanoylglycerol | cytosol | 2.7.7.41 | 47715__SBML_DOTbSBML_DOT__peg_._1786 or 47715__SBML_DOTbSBML_DOT__peg_._1787 or 47715__SBML_DOTbSBML_DOT__peg_._1788 | -
S-Alkyl-L-cysteine S-oxide alkyl-sulfenate-lyase | S-Alkyl-L-cysteine S-oxide <-> Dehydroalanine + Alkyl sulfenate | cytosol | 4.4.1.4 | 47715__SBML_DOTbSBML_DOT__peg_._2549 or 47715__SBML_DOTbSBML_DOT__peg_._3536 | -
fatty-acid--CoA ligase (octadecenoate) | ATP + CoA + octadecenoate -> PPi + AMP + Octadecenoyl-CoA | cytosol | - | 47715__SBML_DOTbSBML_DOT__peg_._2438 or 47715__SBML_DOTbSBML_DOT__peg_._3755 | -
diacylglycerol kinase (n-C14:0) | ATP + 1,2-Diacyl-sn-glycerol ditetradecanoyl <-> ADP + 1,2-ditetradecanoyl-sn-glycerol 3-phosphate | cytosol | 2.7.1.107 | 47715__SBML_DOTbSBML_DOT__peg_._322 | -
CDP-diacylglycerol synthetase (n-C14:0) | CTP + 1,2-ditetradecanoyl-sn-glycerol 3-phosphate <-> PPi + H+ + CDP-1,2-ditetradecanoylglycerol | cytosol | 2.7.7.41 | 47715__SBML_DOTbSBML_DOT__peg_._1786 or 47715__SBML_DOTbSBML_DOT__peg_._1787 or 47715__SBML_DOTbSBML_DOT__peg_._1788 | -
2-dehydropantoate formaldehyde-lyase (3-methyl-2-oxobutanoate-forming) | 2-Dehydropantoate <-> Formaldehyde + 3-Methyl-2-oxobutanoate | cytosol | 2.1.2.11, 4.1.2.12 | 47715__SBML_DOTbSBML_DOT__peg_._3603 | -
formaldehyde:NAD+ oxidoreductase (mycothiol-formylating) | NAD + Formaldehyde + Mycothiol <-> NADH + H+ + S-Formylmycothiol | cytosol | 1.2.1.-, 1.2.1.66 | 47715__SBML_DOTbSBML_DOT__peg_._2554 | -
10-methyl-undecanoyl-ACP:malonyl-[acyl-carrier-protein] C-acyltransferase (decarboxylating) | Malonyl-acyl-carrierprotein- + 10-methyl-undecanoyl-ACP -> CO2 + ACP + 12-methyl-3-oxo-tridecanoyl-ACP | cytosol | 2.3.1.0 | (47715__SBML_DOTbSBML_DOT__peg_._1305 or 47715__SBML_DOTbSBML_DOT__peg_._2164) and (47715__SBML_DOTbSBML_DOT__peg_._1864 or 47715__SBML_DOTbSBML_DOT__peg_._2486 or 47715__SBML_DOTbSBML_DOT__peg_._2487) | -
diacylglycerol kinase (n-C16:1) | ATP + 1,2-Diacyl-sn-glycerol dihexadec-9-enoyl <-> ADP + 1,2-dihexadec-9-enoyl-sn-glycerol 3-phosphate | cytosol | 2.7.1.107 | 47715__SBML_DOTbSBML_DOT__peg_._322 | -
CDP-diacylglycerol synthetase (n-C16:1) | CTP + 1,2-dihexadec-9-enoyl-sn-glycerol 3-phosphate <-> PPi + H+ + CDP-1,2-dihexadec-9-enoylglycerol | cytosol | 2.7.7.41 | 47715__SBML_DOTbSBML_DOT__peg_._1786 or 47715__SBML_DOTbSBML_DOT__peg_._1787 or 47715__SBML_DOTbSBML_DOT__peg_._1788 | -
2-octaprenyl-6-methoxyphenol hydroxylase | O2 + 2-Octaprenyl-6-methoxyphenol -> H2O + 2-Octaprenyl-6-methoxy-1,4-benzoquinone | cytosol | - | - | -
stearoyl-UDP-glucosyltransferase (monoglucosyl) | UDP-glucose + 1,2-Diacyl-sn-glycerol dioctadecanoyl -> UDP + Monoglucosyl-1,2 distearoylglycerol | cytosol | - | - | -
stearoyl-UDP-glucosyltransferase (diglucosyl) | UDP-glucose + Monoglucosyl-1,2 distearoylglycerol -> UDP + Diglucosyl-1,2 distearoylglycerol | cytosol | - | - | -
stearoyl-lipoteichoic acid synthesis (n=24), linked, unsubstituted | 24 CDPglycerol + Diglucosyl-1,2 distearoylglycerol -> 24 CMP + 24 H+ + Stearoyllipoteichoic acid (n=24), linked, unsubstituted | cytosol | 2.7.8.12 | - | -
stearoyl-lipoteichoic acid synthesis (n=24), linked, glucose substituted | 24 UDP-glucose + Stearoyllipoteichoic acid (n=24), linked, unsubstituted <-> 24 UDP + Stearoyllipoteichoic acid (n=24), linked, glucose substituted | cytosol | 2.4.1.52 | 47715__SBML_DOTbSBML_DOT__peg_._1932 or 47715__SBML_DOTbSBML_DOT__peg_._1933 or 47715__SBML_DOTbSBML_DOT__peg_._3703 or 47715__SBML_DOTbSBML_DOT__peg_._3704 | -
stearoyl-lipoteichoic acid synthesis (n=24), unlinked, D-alanine substituted | 24 ATP + 24 D-Alanine + Stearoyllipoteichoic acid (n=24), linked, unsubstituted -> 24 PPi + 24 AMP + 48 H+ + Stearoyllipoteichoic acid (n=24), linked, D-alanine substituted | cytosol | - | 47715__SBML_DOTbSBML_DOT__peg_._2188 or 47715__SBML_DOTbSBML_DOT__peg_._501 | -
stearoyl-lipoteichoic acid synthesis (n=24), linked, N-acetylglucosamine substituted | 24 UDP-N-acetylglucosamine + Stearoyllipoteichoic acid (n=24), linked, unsubstituted -> 24 UDP + Stearoyllipoteichoic acid (n=24), linked, N-acetyl-D-glucosamine | cytosol | 2.7.8.- | - | -
2-octaprenylphenol hydroxylase | O2 + 2 2-Octaprenylphenol -> 2 2-Octaprenyl-6-hydroxyphenol | cytosol | - | - | -
Adenosine 3',5'-bisphosphate 3'-phosphohydrolase | H2O + Adenosine 3-5-bisphosphate -> Phosphate + AMP | cytosol | 3.1.3.7 | - | -
Lysophospholipase L2 (2-acylglycerophosphoethanolamine, n-C18:0) | H+ + Glycerophosphoethanolamine + ocdca -> H2O + 2-Acyl-sn-glycero-3-phosphoethanolamine (n-C18:0) | cytosol | 3.1.1.5 | - | -
Phospholipase A1 (phosphatidylethanolamine, n-C18:0) (periplasm) | H+ + ocdca + 2-Acyl-sn-glycero-3-phosphoethanolamine (n-C18:0) -> H2O + phosphatidylethanolamine dioctadecanoyl | cytosol | 3.1.1.32 | - | -
anteisoheptadecanoyl-UDP-glucosyltransferase (monoglucosyl) | UDP-glucose + 1,2-Dianteisoheptadecanoyl-sn-glycerol -> UDP + Monoglucosyl-1,2 dianteisoheptadecanoylglycerol | cytosol | - | - | -
anteisoheptadecanoyl-UDP-glucosyltransferase (diglucosyl) | UDP-glucose + Monoglucosyl-1,2 dianteisoheptadecanoylglycerol -> UDP + Diglucosyl-1,2 dianteisoheptadecanoylglycerol | cytosol | - | - | -
anteisoheptadecanoyl-lipoteichoic acid synthesis (n=24), linked, unsubstituted | 24 CDPglycerol + Diglucosyl-1,2 dianteisoheptadecanoylglycerol -> 24 CMP + 24 H+ + Anteisoheptadecanoyllipoteichoic acid (n=24), linked, unsubstituted | cytosol | 2.7.8.12 | - | -
anteisoheptadecanoyl-lipoteichoic acid synthesis (n=24), linked, glucose substituted | 24 UDP-glucose + Anteisoheptadecanoyllipoteichoic acid (n=24), linked, unsubstituted <-> 24 UDP + Anteisoheptadecanoyllipoteichoic acid (n=24), linked, glucose substituted | cytosol | 2.4.1.52 | 47715__SBML_DOTbSBML_DOT__peg_._1932 or 47715__SBML_DOTbSBML_DOT__peg_._1933 or 47715__SBML_DOTbSBML_DOT__peg_._3703 or 47715__SBML_DOTbSBML_DOT__peg_._3704 | -
anteisoheptadecanoyl-lipoteichoic acid synthesis (n=24), unlinked, D-alanine substituted | 24 ATP + 24 D-Alanine + Anteisoheptadecanoyllipoteichoic acid (n=24), linked, unsubstituted -> 24 PPi + 24 AMP + 48 H+ + Anteisoheptadecanoyllipoteichoic acid (n=24), linked, D-alanine substituted | cytosol | - | 47715__SBML_DOTbSBML_DOT__peg_._2188 or 47715__SBML_DOTbSBML_DOT__peg_._501 | -
anteisoheptadecanoyl-lipoteichoic acid synthesis (n=24), linked, N-acetylglucosamine substituted | 24 UDP-N-acetylglucosamine + Anteisoheptadecanoyllipoteichoic acid (n=24), linked, unsubstituted -> 24 UDP + Anteisoheptadecanoyllipoteichoic acid (n=24), linked, N-acetyl-D-glucosamine | cytosol | 2.7.8.- | - | -
Lysophospholipase L1 (2-acylglycerophosphoglycerol, n-C18:0) (periplasm) | H+ + ocdca + Glycerophosphoglycerol -> H2O + 1-Acyl-sn-glycero-3-phosphoglycerol octadecanoyl | cytosol | 3.1.1.5 | - | -
Phospholipase A2 (phosphatidylglycerol, n-C18:0) (periplasm) | H+ + ocdca + 1-Acyl-sn-glycero-3-phosphoglycerol octadecanoyl -> H2O + Phosphatidylglycerol dioctadecanoyl | cytosol | 3.1.1.4 | - | -
stearoyl-cardiolipin synthase | 2 Phosphatidylglycerol dioctadecanoyl -> Glycerol + Stearoylcardiolipin (B. subtilis) | cytosol | - | - | -
TECA4S | H2O + 30 UDP-glucose + 30 UDP-N-acetyl-D-galactosamine -> 30 UDP + 30 H+ + 30 UMP + tcam | cytosol | - | - | -
isoheptadecanoyl-UDP-glucosyltransferase (monoglucosyl) | UDP-glucose + 1,2-Diisoheptadecanoyl-sn-glycerol -> UDP + Monoglucosyl-1,2 diisoheptadecanoylglycerol | cytosol | - | - | -
isoheptadecanoyl-UDP-glucosyltransferase (diglucosyl) | UDP-glucose + Monoglucosyl-1,2 diisoheptadecanoylglycerol -> UDP + Diglucosyl-1,2 diisoheptadecanoylglycerol | cytosol | - | - | -
isoheptadecanoyl-lipoteichoic acid synthesis (n=24), linked, unsubstituted | 24 CDPglycerol + Diglucosyl-1,2 diisoheptadecanoylglycerol -> 24 CMP + 24 H+ + Isoheptadecanoyllipoteichoic acid (n=24), linked, unsubstituted | cytosol | 2.7.8.12 | - | -
isoheptadecanoyl-lipoteichoic acid synthesis (n=24), linked, glucose substituted | 24 UDP-glucose + Isoheptadecanoyllipoteichoic acid (n=24), linked, unsubstituted <-> 24 UDP + Isoheptadecanoyllipoteichoic acid (n=24), linked, glucose substituted | cytosol | 2.4.1.52 | 47715__SBML_DOTbSBML_DOT__peg_._1932 or 47715__SBML_DOTbSBML_DOT__peg_._1933 or 47715__SBML_DOTbSBML_DOT__peg_._3703 or 47715__SBML_DOTbSBML_DOT__peg_._3704 | -
isoheptadecanoyl-lipoteichoic acid synthesis (n=24), unlinked, D-alanine substituted | 24 ATP + 24 D-Alanine + Isoheptadecanoyllipoteichoic acid (n=24), linked, unsubstituted -> 24 PPi + 24 AMP + 48 H+ + Isoheptadecanoyllipoteichoic acid (n=24), linked, D-alanine substituted | cytosol | - | 47715__SBML_DOTbSBML_DOT__peg_._2188 or 47715__SBML_DOTbSBML_DOT__peg_._501 | -
isoheptadecanoyl-lipoteichoic acid synthesis (n=24), linked, N-acetylglucosamine substituted | 24 UDP-N-acetylglucosamine + Isoheptadecanoyllipoteichoic acid (n=24), linked, unsubstituted -> 24 UDP + Isoheptadecanoyllipoteichoic acid (n=24), linked, N-acetyl-D-glucosamine | cytosol | 2.7.8.- | - | -
CDP-glycerol:poly(glycerophosphate) glycerophosphotransferase | 45 CDPglycerol + N-Acetyl-beta-D-mannosaminyl-1,4-N-acetyl-D- glucosaminyldiphosphoundecaprenol -> 45 CMP + 45 H+ + Prenol-45n teichoic acid | cytosol | 2.7.8.12 | - | -
Poly(glycerol-phosphate) alpha-glucosyltransferase | 45 UDP-glucose + Prenol-45n teichoic acid <-> 45 UDP + Prenol-45n teichoic acid-glucose substituted | cytosol | 2.4.1.52 | 47715__SBML_DOTbSBML_DOT__peg_._1932 or 47715__SBML_DOTbSBML_DOT__peg_._1933 or 47715__SBML_DOTbSBML_DOT__peg_._3703 or 47715__SBML_DOTbSBML_DOT__peg_._3704 | -
D-alanine-poly(phosphoribitol) ligase | 45 ATP + 45 D-Alanine + Prenol-45n teichoic acid -> 45 PPi + 45 AMP + 90 H+ + Prenol-45n teichoic acid-alanine substituted | cytosol | 6.1.1.13 | (47715__SBML_DOTbSBML_DOT__peg_._2188 or 47715__SBML_DOTbSBML_DOT__peg_._501) and 47715__SBML_DOTbSBML_DOT__peg_._498 and 47715__SBML_DOTbSBML_DOT__peg_._499 | -
Squalene epoxidase, endoplasmic reticular (NAD) | H2O + NAD + Squalene 2,3-oxide -> NADH + O2 + H+ + Supraene | cytosol | - | - | -
Methyltransferase | S-Adenosyl-L-methionine + Tetrahydropteroyltri-L-glutamate -> S-Adenosyl-homocysteine + H+ + 5-Methyltetrahydropteroyltri-L-glutamate | cytosol | 2.1.1.- | 47715__SBML_DOTbSBML_DOT__peg_._26 or 47715__SBML_DOTbSBML_DOT__peg_._3147 | -
S-adenosylmethione:2-demthylmenaquinone methyltransferase (menaquinone 7) | S-Adenosyl-homocysteine + H+ + Menaquinone 7 -> S-Adenosyl-L-methionine + 2dmmq7 | cytosol | - | - | -
1,4-dihydroxy-2-naphthoate octaprenyltransferase | NADH + CO2 + PPi + H+ + 2dmmq7 -> NAD + 1-4-Dihydroxy-2-naphthoate + all-trans-Heptaprenyl diphosphate | cytosol | - | - | -
O-Succinylbenzoyl-CoA 1,4-dihydroxy-2-naphthoate-lyase | CoA + 1-4-Dihydroxy-2-naphthoate -> Succinylbenzoyl-CoA | cytosol | 4.1.3.36 | - | -
biotin-carboxyl-carrier-protein:carbon-dioxide ligase (ADP-forming) | ATP + H2CO3 + Holo-[carboxylase] <-> ADP + Phosphate + H+ + Carboxybiotin-carboxyl-carrier protein | cytosol | 6.3.4.14 | (47715__SBML_DOTbSBML_DOT__peg_._1861 or 47715__SBML_DOTbSBML_DOT__peg_._574) and 47715__SBML_DOTbSBML_DOT__peg_._1863 | -
Acetyl-CoA:carbon-dioxide ligase (ADP-forming) | Acetyl-CoA + Carboxybiotin-carboxyl-carrier protein -> Malonyl-CoA + Holo-[carboxylase] | cytosol | 6.4.1.2 | 47715__SBML_DOTbSBML_DOT__peg_._213 or 47715__SBML_DOTbSBML_DOT__peg_._572 or 47715__SBML_DOTbSBML_DOT__peg_._573 | -
glycogen synthase (ADPGlc) | ADPglucose + glycogen(n-1) <-> ADP + Glycogen | cytosol | 2.4.1.21 | 47715__SBML_DOTbSBML_DOT__peg_._2231 | -
1,4-alpha-glucan-branching enzyme | Phosphate + Glycogen <-> Glucose-1-phosphate + glycogen(n-1) | cytosol | - | 47715__SBML_DOTbSBML_DOT__peg_._1879 or 47715__SBML_DOTbSBML_DOT__peg_._2148 or 47715__SBML_DOTbSBML_DOT__peg_._3219 | -